One subsystem of GEM_ADVE_OB3b_sMMO (junwony/OB3b_GEM), a genome-scale metabolic model of an organism or community that the file does not name: 23 reactions and 23 genes.
The model file names no subsystems; reactions are grouped by the subsystem or pathway that their identifiers have in BiGG, VMH, KEGG or MetaCyc, so a group may be only a fragment of its pathway.

1. ATP:L-aspartate 4-phosphotransferase, EC 2.7.2.4
   ATP + L-Aspartate <=> ADP + 4-Phospho-L-aspartate  (cytosol)
   Genes: ADVE02_v2_10189

2. L-Aspartate-4-semialdehyde:NADP+ oxidoreductase (phosphorylating), EC 1.2.1.11
   NADPH + H+ + 4-Phospho-L-aspartate => NADP + Phosphate + L-Aspartate4-semialdehyde  (cytosol)
   Genes: ADVE02_v2_11383

3. L-Homoserine:NAD+ oxidoreductase, EC 1.1.1.3
   NAD + L-Homoserine <=> NADH + H+ + L-Aspartate4-semialdehyde  (cytosol)
   Genes: ADVE02_v2_10763

4. L-Homoserine:NADP+ oxidoreductase, EC 1.1.1.3
   NADP + L-Homoserine <=> NADPH + H+ + L-Aspartate4-semialdehyde  (cytosol)
   Genes: ADVE02_v2_10763

5. ATP:L-homoserine O-phosphotransferase, EC 2.7.1.39
   ATP + L-Homoserine <=> ADP + H+ + O-Phospho-L-homoserine  (cytosol)
   Genes: ADVE02_v2_11436

6. O-phospho-L-homoserine phosphate-lyase (adding water;L-threonine-forming), EC 4.2.3.1, 4.2.99.2
   H2O + O-Phospho-L-homoserine => Phosphate + L-Threonine  (cytosol)
   Genes: ADVE02_v2_13032

7. O-phospho-L-serine phosphohydrolase, EC 3.1.3.3
   H2O + phosphoserine => Phosphate + L-Serine  (cytosol)
   Genes: ADVE02_v2_11212

8. 5,10-Methylenetetrahydrofolate:glycine hydroxymethyltransferase, EC 2.1.2.1
   H2O + Glycine + 5-10-Methylenetetrahydrofolate <=> L-Serine + Tetrahydrofolate  (cytosol)
   Genes: ADVE02_v2_13825

9. L-serine hydro-lyase [adding 1-C-(indol-3-yl)glycerol 3-phosphate; L-tryptophan and glyceraldehyde-3-phosphate-forming], EC 4.2.1.20
   L-Serine + Indoleglycerol phosphate => H2O + L-Tryptophan + Glyceraldehyde3-phosphate  (cytosol)
   Genes: ADVE02_v2_11517 and ADVE02_v2_11890

10. L-Serine:glyoxylate aminotransferase, EC 2.6.1.45
   Glyoxalate + L-Serine <=> Glycine + Hydroxypyruvate  (cytosol)
   Genes: ADVE02_v2_12567

11. glycine:oxygen oxidoreductase (deaminating), EC 1.4.3.3, 1.4.3.19, 1.4.3.2
   H2O + O2 + Glycine => NH3 + H2O2 + Glyoxalate  (cytosol)
   Genes: ADVE02_v2_12142

12. glycine:lipoylprotein oxidoreductase (decarboxylating and acceptor-aminomethylating), EC 1.4.4.2
   Glycine + H+ + Lipoylprotein => CO2 + S-Aminomethyldihydrolipoylprotein  (cytosol)
   Genes: ADVE02_v2_12327 or ADVE02_v2_12326

13. S-aminomethyldihydrolipoylprotein:(6S)-tetrahydrofolate aminomethyltransferase (ammonia-forming), EC 2.1.2.10
   Tetrahydrofolate + S-Aminomethyldihydrolipoylprotein => NH3 + 5-10-Methylenetetrahydrofolate + Dihydrolipolprotein  (cytosol)
   Genes: ADVE02_v2_12325 and ADVE02_v2_12324

14. dihydrolipoylprotein:NAD+ oxidoreductase, EC 1.8.1.4
   NAD + Dihydrolipolprotein <=> NADH + H+ + Lipoylprotein  (cytosol)
   Genes: ADVE02_v2_12325 or (ADVE02_v2_12326 and ADVE02_v2_12325 and ADVE02_v2_12327)

15. Succinyl-CoA:glycine C-succinyl-transferase(decarboxylating), EC 2.3.1.37
   Glycine + H+ + Succinyl-CoA => CoA + CO2 + 5-Aminolevulinate  (cytosol)
   Genes: ADVE02_v2_11088

16. Acetyl-CoA:glycine C-acetyltransferase, EC 2.3.1.29
   Acetyl-CoA + Glycine <=> L-2-Amino-acetoacetate + CoA  (cytosol)
   Genes: ADVE02_v2_12831

17. D-Glycerate:NADP+ 2-oxidoreductase, EC 1.1.1.81, 1.1.1.79
   NADPH + H+ + Hydroxypyruvate => NADP + Glycerate  (cytosol)
   Genes: ADVE02_v2_12566 and ADVE02_v2_13737

18. ATP:(R)-glycerate 3-phosphotransferase, EC 2.7.1.31
   ATP + Glycerate <=> ADP + H+ + 3-Phosphoglycerate  (cytosol)
   Genes: ADVE02_v2_12558

19. 3-Phospho-D-glycerate:NAD+ 2-oxidoreductase, EC 1.1.1.95
   NAD + 3-Phosphoglycerate <=> NADH + H+ + 3-Phosphonooxypyruvate  (cytosol)
   Genes: ADVE02_v2_12858

20. 3-Phosphoserine:2-oxoglutarate aminotransferase, EC 2.6.1.52
   2-Oxoglutarate + phosphoserine <=> L-Glutamate + 3-Phosphonooxypyruvate  (cytosol)
   Genes: ADVE02_v2_12859

21. D-Glycerate:NAD+ 2-oxidoreductase, EC 1.1.1.81, 1.1.1.29, 1.1.1.26
   NADH + H+ + Hydroxypyruvate => NAD + Glycerate  (cytosol)
   Genes: ADVE02_v2_12566 and ADVE02_v2_13737

22. choline dehydrogenase, EC 1.1.1.1
   NAD + Choline <=> NADH + H+ + Betaine aldehyde  (cytosol)
   Genes: ADVE02_v2_11496

23. (R)-1-Aminopropan-2-ol:NAD+ oxidoreductase, EC 1.1.1.75
   NADH + H+ + Aminoacetone => NAD + 1-Aminopropan-2-ol  (cytosol)

Genes: ADVE02_v2_12325, ADVE02_v2_12326, ADVE02_v2_12327, ADVE02_v2_10189, ADVE02_v2_12558, ADVE02_v2_13825, ADVE02_v2_12142, ADVE02_v2_10763, ADVE02_v2_11383, ADVE02_v2_12566, ADVE02_v2_13737, ADVE02_v2_11436, ADVE02_v2_11212, ADVE02_v2_13032, ADVE02_v2_11088, ADVE02_v2_12858, ADVE02_v2_12324, ADVE02_v2_11496, ADVE02_v2_11517, ADVE02_v2_11890, ADVE02_v2_12859, ADVE02_v2_12567, ADVE02_v2_12831

Subsystem: Glycine, serine and threonine metabolism